A KEGG organism pathway
Organism: Actinomyces sp. HMT 175 (Prokaryotes > Bacteria > Actinomycetota > Actinomyces)
The steps and any description are KEGG's general ones. This genome's genes are matched to them by orthology.
Only part of this genome's gene assignments is listed here.

## Reaction sequence 1
1) ADP => dADP. dADP + Thioredoxin disulfide + H2O <=> Thioredoxin + ADP (R02017, EC 1.17.4.1). Catalysed by ribonucleoside-diphosphate reductase alpha chain: nrdE (JJJ14_00265); ribonucleoside-diphosphate reductase beta chain: nrdF (JJJ14_00315).
2) dADP => dATP. ATP + dADP <=> ADP + dATP (R01137, EC 2.7.4.6). Catalysed by nucleoside-diphosphate kinase: ndk (JJJ14_08270).
3) New starting compound: GDP => dGDP. dGDP + Thioredoxin disulfide + H2O <=> GDP + Thioredoxin (R02019, EC 1.17.4.1). Catalysed by ribonucleoside-diphosphate reductase alpha chain: nrdE; ribonucleoside-diphosphate reductase beta chain: nrdF.
4) dGDP => dGTP. ATP + dGDP <=> ADP + dGTP (R01857, EC 2.7.4.6). Catalysed by nucleoside-diphosphate kinase: ndk.
5) New starting compound: CDP => dCDP. dCDP + Thioredoxin disulfide + H2O <=> Thioredoxin + CDP (R02024, EC 1.17.4.1). Catalysed by ribonucleoside-diphosphate reductase alpha chain: nrdE; ribonucleoside-diphosphate reductase beta chain: nrdF.
6) dCDP <=> dCTP. ATP + dCDP <=> ADP + dCTP (R02326, EC 2.7.4.6). Catalysed by nucleoside-diphosphate kinase: ndk.
7) New starting compound: UDP => dUDP. dUDP + Thioredoxin disulfide + H2O <=> Thioredoxin + UDP (R02018, EC 1.17.4.1). Catalysed by ribonucleoside-diphosphate reductase alpha chain: nrdE; ribonucleoside-diphosphate reductase beta chain: nrdF.
8) dUDP <=> dUTP. ATP + dUDP <=> ADP + dUTP (R02331, EC 2.7.4.6). Catalysed by nucleoside-diphosphate kinase: ndk.

## Reaction sequence 2 (genes listed for only part of it)
1) UDP => dUDP. Reaction R02018 (nrdE, nrdF), as in step 7 of reaction sequence 1.
2) dUDP <=> dUTP. Reaction R02331 (ndk), as in step 8 of reaction sequence 1.
3) dUTP => dUMP. Reaction R02100.
4) dUMP => dTMP. Reaction R02101 or R06613.
5) dTMP => dTDP. ATP + dTMP <=> ADP + dTDP (R02094, EC 2.7.4.9). Catalysed by dTMP kinase: tmk (JJJ14_01390).
6) dTDP <=> dTTP. ATP + dTDP <=> ADP + dTTP (R02093, EC 2.7.4.6). Catalysed by nucleoside-diphosphate kinase: ndk.

## Further reactions
L-Glutamine => Carbamoyl phosphate. 2 ATP + L-Glutamine + HCO3- + H2O <=> 2 ADP + Orthophosphate + L-Glutamate + Carbamoyl phosphate (R00575, EC 6.3.5.5). Catalysed by carbamoyl-phosphate synthase large subunit: carB (JJJ14_06605); carbamoyl-phosphate synthase small subunit: carA (JJJ14_06610).
Orotidine 5'-phosphate => UMP. Orotidine 5'-phosphate <=> UMP + CO2 (R00965, EC 4.1.1.23). Catalysed by orotidine-5'-phosphate decarboxylase: pyrF (JJJ14_06600).
UDP <=> UTP. ATP + UDP <=> ADP + UTP (R00156, EC 2.7.4.6). Catalysed by nucleoside-diphosphate kinase: ndk.
CTP <=> CDP. ATP + CDP <=> ADP + CTP (R00570, EC 2.7.4.6). Catalysed by nucleoside-diphosphate kinase: ndk.
Uracil => UMP. UMP + Diphosphate <=> Uracil + 5-Phospho-alpha-D-ribose 1-diphosphate (R00966, EC 2.4.2.9). Catalysed by uracil phosphoribosyltransferase: upp (JJJ14_00760); pyrimidine operon attenuation protein / uracil phosphoribosyltransferase: pyrR (JJJ14_06625).
dUMP => dUDP. ATP + dUMP <=> ADP + dUDP (R02098, EC 2.7.4.9). Catalysed by dTMP kinase: tmk.
Deoxyuridine <=> Uracil. Deoxyuridine + Orthophosphate <=> Uracil + 2-Deoxy-D-ribose 1-phosphate (R02484, EC 2.4.2.4). Catalysed by thymidine phosphorylase: JJJ14_03760.
Thymidine <=> Thymine + 2-Deoxy-D-ribose 1-phosphate. Thymidine + Orthophosphate <=> Thymine + 2-Deoxy-D-ribose 1-phosphate (R01570, EC 2.4.2.4). Catalysed by thymidine phosphorylase: JJJ14_03760.
dTTP => dTMP. dTTP + H2O <=> dTMP + Diphosphate (R11323, EC 3.6.1.-). Catalysed by nucleoside triphosphate pyrophosphatase: maf (JJJ14_09880).
UTP => UMP. UTP + H2O <=> UMP + Diphosphate (R00662, EC 3.6.1.-). Catalysed by nucleoside triphosphate pyrophosphatase: maf.
CTP => CMP. CTP + H2O <=> CMP + Diphosphate (R00515, EC 3.6.1.-). Catalysed by nucleoside triphosphate pyrophosphatase: maf.
2'-Deoxy-5-hydroxymethylcytidine-5'-diphosphate => 2'-Deoxy-5-hydroxymethylcytidine-5'-triphosphate. 2'-Deoxy-5-hydroxymethylcytidine-5'-diphosphate + ATP <=> 2'-Deoxy-5-hydroxymethylcytidine-5'-triphosphate + ADP (R00139, EC 2.7.4.6). Catalysed by nucleoside-diphosphate kinase: ndk.

This pathway is Pyrimidine metabolism - Actinomyces sp. HMT 175.
KEGG pathway achn00240
Class: Metabolism > Nucleotide metabolism

## Modules complete in this genome
Deoxyribonucleotide biosynthesis, ADP/GDP/CDP/UDP => dATP/dGTP/dCTP/dUTP (M00053)
